Lipoic acid metabolism - Roseovarius sp. THAF27
KEGG pathway roh00785
Organism: Roseovarius sp. THAF27 (Prokaryotes > Bacteria > Alphaproteobacteria > Roseovarius)
Derived from the reference map by orthology, which does not show that the pathway is active here.
Class: Metabolism > Metabolism of cofactors and vitamins

[Pyruvate oxidation, pyruvate => acetyl-CoA (module M00307, complete in this genome)]
Step 1: Pyruvate + Thiamin diphosphate => 2-(alpha-Hydroxyethyl)thiamine diphosphate. Pyruvate + Thiamin diphosphate <=> 2-(alpha-Hydroxyethyl)thiamine diphosphate + CO2 (R00014, EC 1.2.4.1). Catalysed by pyruvate dehydrogenase E1 component subunit alpha: acoA (FIU89_08105); pyruvate dehydrogenase E1 component subunit beta: bfmBAB2 (FIU89_08095).
Step 2: 2-(alpha-Hydroxyethyl)thiamine diphosphate + Enzyme N6-(lipoyl)lysine <=> [Dihydrolipoyllysine-residue acetyltransferase] S-acetyldihydrolipoyllysine + Thiamin diphosphate (R03270, EC 1.2.4.1). Catalysed by pyruvate dehydrogenase E1 component subunit alpha: acoA; pyruvate dehydrogenase E1 component subunit beta: bfmBAB2.
Step 3: [Dihydrolipoyllysine-residue acetyltransferase] S-acetyldihydrolipoyllysine => Acetyl-CoA + Enzyme N6-(dihydrolipoyl)lysine. Acetyl-CoA + Enzyme N6-(dihydrolipoyl)lysine <=> CoA + [Dihydrolipoyllysine-residue acetyltransferase] S-acetyldihydrolipoyllysine (R02569, EC 2.3.1.12). Catalysed by pyruvate dehydrogenase E2 component (dihydrolipoyllysine-residue acetyltransferase): pdhC (FIU89_08090).
* Alternative to steps 1-3: Pyruvate => Acetyl-CoA. Pyruvate + CoA + NAD+ <=> Acetyl-CoA + CO2 + NADH + H+ (R00209, EC 1.2.1.104). Catalysed by pyruvate dehydrogenase E1 component subunit alpha: acoA; pyruvate dehydrogenase E1 component subunit beta: bfmBAB2; dihydrolipoyl dehydrogenase: lpd1 (FIU89_11710), lpd2 (FIU89_19235); pyruvate dehydrogenase E2 component (dihydrolipoyllysine-residue acetyltransferase): pdhC.
Step 4: Enzyme N6-(dihydrolipoyl)lysine <=> Enzyme N6-(lipoyl)lysine. Enzyme N6-(dihydrolipoyl)lysine + NAD+ <=> Enzyme N6-(lipoyl)lysine + NADH + H+ (R07618, EC 1.8.1.4). Catalysed by dihydrolipoyl dehydrogenase: lpd1, lpd2.

[Lipoic acid biosynthesis, plants and bacteria, octanoyl-ACP => dihydrolipoyl-E2/H (module M00881, complete in this genome)]
Step 1: Octanoyl-[acp] => [Lipoyl-carrier protein E2]-N6-octanoyl-L-lysine. Octanoyl-[acp] + Lipoyl-carrier protein E2 <=> [Lipoyl-carrier protein E2]-N6-octanoyl-L-lysine + Acyl-carrier protein (R12427, EC 2.3.1.181). Catalysed by lipoyl(octanoyl) transferase: lipB (FIU89_06645).
Step 2: [Lipoyl-carrier protein E2]-N6-octanoyl-L-lysine => Enzyme N6-(dihydrolipoyl)lysine. [Lipoyl-carrier protein E2]-N6-octanoyl-L-lysine + [Fe-S] cluster scaffold protein carrying a [4Fe-4S]2+ cluster + 2 S-Adenosyl-L-methionine + 2 Reduced [2Fe-2S] ferredoxin + 8 H+ <=> Enzyme N6-(dihydrolipoyl)lysine + [Fe-S] cluster scaffold protein + 2 Hydrogen sulfide + 4 Fe2+ + 2 L-Methionine + 2 5'-Deoxyadenosine + 2 Oxidized [2Fe-2S] ferredoxin (R12423, EC 2.8.1.8). Catalysed by lipoyl synthase: lipA (FIU89_10015).
Step 3: From the substrate of step 1: Octanoyl-[acp] => [Glycine cleavage system H]-N6-octanoyl-L-lysine. Octanoyl-[acp] + Glycine cleavage system H <=> [Glycine cleavage system H]-N6-octanoyl-L-lysine + Acyl-carrier protein (R12428, EC 2.3.1.181). Catalysed by lipoyl(octanoyl) transferase: lipB.
Step 4: [Glycine cleavage system H]-N6-octanoyl-L-lysine => Dihydrolipoylprotein. [Glycine cleavage system H]-N6-octanoyl-L-lysine + [Fe-S] cluster scaffold protein carrying a [4Fe-4S]2+ cluster + 2 S-Adenosyl-L-methionine + 2 Reduced [2Fe-2S] ferredoxin + 8 H+ <=> Dihydrolipoylprotein + [Fe-S] cluster scaffold protein + 2 Hydrogen sulfide + 4 Fe2+ + 2 L-Methionine + 2 5'-Deoxyadenosine + 2 Oxidized [2Fe-2S] ferredoxin (R12424, EC 2.8.1.8). Catalysed by lipoyl synthase: lipA.

[Glycine cleavage system (module M00621, complete in this genome)]
Step 1: Glycine + Lipoylprotein <=> [Protein]-S8-aminomethyldihydrolipoyllysine + CO2 (R03425, EC 1.4.4.2). Catalysed by glycine cleavage system P protein (glycine dehydrogenase): gcvP (FIU89_15670).
Step 2: [Protein]-S8-aminomethyldihydrolipoyllysine + Tetrahydrofolate <=> Dihydrolipoylprotein + 5,10-Methylenetetrahydrofolate + Ammonia (R04125, EC 2.1.2.10). Catalysed by glycine cleavage system T protein (aminomethyltransferase): gcvT4 (FIU89_15680).
Step 3: Dihydrolipoylprotein <=> Lipoylprotein. Dihydrolipoylprotein + NAD+ <=> Lipoylprotein + NADH + H+ (R03815, EC 1.8.1.4). Catalysed by dihydrolipoyl dehydrogenase: lpd1, lpd2.
Step 4: From the substrate of step 2: Glycine + Tetrahydrofolate => Ammonia + 5,10-Methylenetetrahydrofolate. Glycine + Tetrahydrofolate + NAD+ <=> 5,10-Methylenetetrahydrofolate + Ammonia + CO2 + NADH + H+ (R01221, EC 1.4.1.27). Catalysed by glycine cleavage system P protein (glycine dehydrogenase): gcvP; dihydrolipoyl dehydrogenase: lpd1, lpd2; glycine cleavage system T protein (aminomethyltransferase): gcvT4; glycine cleavage system H protein: gcvH (FIU89_15675).

[Further reactions]
* 2-Oxoglutarate + Thiamin diphosphate => 3-Carboxy-1-hydroxypropyl-ThPP. 2-Oxoglutarate + Thiamin diphosphate <=> 3-Carboxy-1-hydroxypropyl-ThPP + CO2 (R00621, EC 1.2.4.2). Catalysed by 2-oxoglutarate dehydrogenase E1 component: sucA (FIU89_19205).
* 3-Carboxy-1-hydroxypropyl-ThPP + Enzyme N6-(lipoyl)lysine <=> [Dihydrolipoyllysine-residue succinyltransferase] S-succinyldihydrolipoyllysine + Thiamin diphosphate (R03316, EC 1.2.4.2). Catalysed by 2-oxoglutarate dehydrogenase E1 component: sucA.
* Links Thiamin diphosphate + 3-Methyl-2-oxobutanoic acid and 2-Methyl-1-hydroxypropyl-ThPP. 3-Methyl-2-oxobutanoic acid + Thiamin diphosphate <=> 2-Methyl-1-hydroxypropyl-ThPP + CO2 (R07599, EC 1.2.4.4). Catalysed by 2-oxoisovalerate dehydrogenase E1 component: bfmBAB1 (FIU89_00840).
* Links 2-Methyl-1-hydroxypropyl-ThPP + Enzyme N6-(lipoyl)lysine and Thiamin diphosphate + [Dihydrolipoyllysine-residue (2-methylpropanoyl)transferase] S-(2-methylpropanoyl)dihydrolipoyllysine. 2-Methyl-1-hydroxypropyl-ThPP + Enzyme N6-(lipoyl)lysine <=> [Dihydrolipoyllysine-residue (2-methylpropanoyl)transferase] S-(2-methylpropanoyl)dihydrolipoyllysine + Thiamin diphosphate (R07600, EC 1.2.4.4). Catalysed by 2-oxoisovalerate dehydrogenase E1 component: bfmBAB1.
* Links Thiamin diphosphate + 4-Methyl-2-oxopentanoate and 3-Methyl-1-hydroxybutyl-ThPP. 4-Methyl-2-oxopentanoate + Thiamin diphosphate <=> 3-Methyl-1-hydroxybutyl-ThPP + CO2 (R07601, EC 1.2.4.4). Catalysed by 2-oxoisovalerate dehydrogenase E1 component: bfmBAB1.
* Links 3-Methyl-1-hydroxybutyl-ThPP + Enzyme N6-(lipoyl)lysine and Thiamin diphosphate + [Dihydrolipoyllysine-residue (2-methylpropanoyl)transferase] S-(3-methylbutanoyl)dihydrolipoyllysine. 3-Methyl-1-hydroxybutyl-ThPP + Enzyme N6-(lipoyl)lysine <=> [Dihydrolipoyllysine-residue (2-methylpropanoyl)transferase] S-(3-methylbutanoyl)dihydrolipoyllysine + Thiamin diphosphate (R07602, EC 1.2.4.4). Catalysed by 2-oxoisovalerate dehydrogenase E1 component: bfmBAB1.
* Links Thiamin diphosphate + (S)-3-Methyl-2-oxopentanoic acid and 2-Methyl-1-hydroxybutyl-ThPP. (S)-3-Methyl-2-oxopentanoic acid + Thiamin diphosphate <=> 2-Methyl-1-hydroxybutyl-ThPP + CO2 (R07603, EC 1.2.4.4). Catalysed by 2-oxoisovalerate dehydrogenase E1 component: bfmBAB1.
* Links 2-Methyl-1-hydroxybutyl-ThPP + Enzyme N6-(lipoyl)lysine and Thiamin diphosphate + [Dihydrolipoyllysine-residue (2-methylpropanoyl)transferase] S-(2-methylbutanoyl)dihydrolipoyllysine. 2-Methyl-1-hydroxybutyl-ThPP + Enzyme N6-(lipoyl)lysine <=> [Dihydrolipoyllysine-residue (2-methylpropanoyl)transferase] S-(2-methylbutanoyl)dihydrolipoyllysine + Thiamin diphosphate (R07604, EC 1.2.4.4). Catalysed by 2-oxoisovalerate dehydrogenase E1 component: bfmBAB1.
* [Dihydrolipoyllysine-residue succinyltransferase] S-glutaryldihydrolipoyllysine => Enzyme N6-(dihydrolipoyl)lysine + Glutaryl-CoA. Glutaryl-CoA + Enzyme N6-(dihydrolipoyl)lysine <=> CoA + [Dihydrolipoyllysine-residue succinyltransferase] S-glutaryldihydrolipoyllysine (R02571, EC 2.3.1.61). Catalysed by 2-oxoglutarate dehydrogenase E2 component (dihydrolipoamide succinyltransferase): sucB (FIU89_19210).
* [Dihydrolipoyllysine-residue succinyltransferase] S-succinyldihydrolipoyllysine => Succinyl-CoA + Enzyme N6-(dihydrolipoyl)lysine. Succinyl-CoA + Enzyme N6-(dihydrolipoyl)lysine <=> CoA + [Dihydrolipoyllysine-residue succinyltransferase] S-succinyldihydrolipoyllysine (R02570, EC 2.3.1.61). Catalysed by 2-oxoglutarate dehydrogenase E2 component (dihydrolipoamide succinyltransferase): sucB.

[Modules complete in this genome]
* Glycine cleavage system (M00621)
* Pyruvate oxidation, pyruvate => acetyl-CoA (M00307)
* Lipoic acid biosynthesis, plants and bacteria, octanoyl-ACP => dihydrolipoyl-E2/H (M00881)
